One subsystem of EMBL GEMs Bacillus pumilus SH B9, a genome-scale metabolic model of Bacillus pumilus SH B9: 5 reactions and 4 genes.
The model file names no subsystems; reactions are grouped by the subsystem or pathway that their identifiers have in BiGG, VMH, KEGG or MetaCyc, so a group may be only a fragment of its pathway.

1. Allantoin transport in via proton symport
   Allantoin [extracellular space] + H+ [extracellular space] ⇌ Allantoin [cytosol] + H+ [cytosol]

2. Deoxyadenosine kinase, EC 2.7.1.76
   ATP + Deoxyadenosine → ADP + DAMP + H+  (cytosol)
   Genes: WP_061406465.1

3. Deoxyguanosine kinase, EC 2.7.1.113, 2.7.1.145, 2.7.1.74
   ATP + Deoxyguanosine → ADP + DGMP + H+  (cytosol)
   Genes: WP_058015901.1

4. Gnnuc, EC 3.2.2.8
   Guanosine + H2O → Guanine + D-Ribose  (cytosol)
   Genes: WP_061410058.1

5. Nucleoside diphosphate kinase  ATPIDP, EC 2.7.4.6
   ATP + IDP → ADP + ITP  (cytosol)
   Genes: WP_003216015.1

Genes: WP_061406465.1, WP_058015901.1, WP_061410058.1, WP_003216015.1

Subsystem: Purine metabolism